EMBL GEMs Treponema vincentii F0403: Citric Acid Cycle
Organism: Treponema vincentii F0403
4 reactions and 5 genes.
The model file names no subsystems; reactions are grouped by the subsystem or pathway that their identifiers have in BiGG, VMH, KEGG or MetaCyc, so a group may be only a fragment of its pathway.

reaction | equation | compartment | EC | gene rule | PMID
CITL: Citrate lyase | Citrate => Acetate + Oxaloacetate | cytosol | 4.1.3.6 | citD and citF and HMPREF1222_RS09550 | -
MDH: Malate dehydrogenase | L-Malate + NAD+ <=> H+ + NADH + Oxaloacetate | cytosol | 1.1.1.37 | HMPREF1222_RS05335 | -
FRD3: Fumarate reductase | 2-Demethylmenaquinol 8 + Fumarate => 2-Demethylmenaquinone 8 + Succinate | cytosol | 1.3.99.1 | - | -
FUM: Fumarase | Fumarate + H2O <=> L-Malate | cytosol | 4.2.1.2 | HMPREF1222_RS02010 | -